Pathway: Metabolic pathways - Roseitalea porphyridii (part 6 of 8)
KEGG pathway rpod01100
Organism: Roseitalea porphyridii (Prokaryotes > Bacteria > Alphaproteobacteria > Roseitalea)
Derived from the reference map by orthology, which does not show that the pathway is active here.

Further reactions:
* L-erythro-4-Hydroxyglutamate <=> L-4-Hydroxyglutamate semialdehyde. L-erythro-4-Hydroxyglutamate + NADH + H+ <=> L-4-Hydroxyglutamate semialdehyde + NAD+ + H2O (R05051, EC 1.2.1.88). Catalysed by RHH-type transcriptional regulator, proline utilization regulon repressor / proline dehydrogenase / delta 1-pyrroline-5-carboxylate dehydrogenase: putA.
* (4R)-4-Hydroxy-2-oxoglutarate <=> L-erythro-4-Hydroxyglutamate. D-Aspartate + (4R)-4-Hydroxy-2-oxoglutarate <=> Oxaloacetate + L-erythro-4-Hydroxyglutamate (R05053, EC 2.6.1.21). Catalysed by D-alanine transaminase: E0E05_08950.
* Glyoxylate <=> Glycolate. Glycolate + Acceptor <=> Glyoxylate + Reduced acceptor (R00476, EC 1.1.99.14). Catalysed by glycolate dehydrogenase FAD-linked subunit: E0E05_02325; glycolate dehydrogenase FAD-binding subunit: E0E05_02320; glycolate dehydrogenase iron-sulfur subunit: glcF.
* Pyridoxine <=> Pyridoxine phosphate. ATP + Pyridoxine <=> ADP + Pyridoxine phosphate (R01909, EC 2.7.1.35). Catalysed by pyridoxine kinase: pdxY (E0E05_00460).
* Glycine <=> L-2-Amino-3-oxobutanoic acid. Acetyl-CoA + Glycine <=> CoA + L-2-Amino-3-oxobutanoic acid (R00371, EC 2.3.1.29). Catalysed by glycine C-acetyltransferase: E0E05_02190.
* Glycine <=> L-Threonine. L-Threonine <=> Glycine + Acetaldehyde (R00751, EC 4.1.2.48). Catalysed by threonine aldolase: E0E05_14760.
* L-Threonine <=> L-2-Amino-3-oxobutanoic acid. L-Threonine + NAD+ <=> L-2-Amino-3-oxobutanoic acid + NADH + H+ (R01465, EC 1.1.1.103). Catalysed by threonine 3-dehydrogenase: E0E05_02195.
* Pyruvate <=> (S)-Lactate. (S)-Lactate + 2 Ferricytochrome c <=> Pyruvate + 2 Ferrocytochrome c + 2 H+ (R00196, EC 1.1.2.3). Catalysed by L-lactate dehydrogenase (cytochrome): E0E05_02355.
* Acetate <=> Acetyl adenylate. ATP + Acetate <=> Diphosphate + Acetyl adenylate (R00316, EC 6.2.1.1). Catalysed by acetyl-CoA synthetase: E0E05_10225, E0E05_15625, acsA, acs.
* Acetyl adenylate <=> Acetyl-CoA. Acetyl adenylate + CoA <=> AMP + Acetyl-CoA (R00236, EC 6.2.1.1). Catalysed by acetyl-CoA synthetase: E0E05_10225, E0E05_15625, acsA, acs.
* Acetaldehyde <=> Acetate. Acetaldehyde + NAD+ + H2O <=> Acetate + NADH + H+ (R00710, EC 1.2.1.3). Catalysed by aldehyde dehydrogenase (NAD+): E0E05_02695, E0E05_03145, E0E05_06140.
* Acetaldehyde <=> Acetate. Acetaldehyde + NADP+ + H2O <=> Acetate + NADPH + H+ (R00711, EC 1.2.1.-). Catalysed by aldehyde dehydrogenase: E0E05_15840.
* Methylphosphonate <=> alpha-D-Ribose 1-methylphosphonate 5-triphosphate. ATP + Methylphosphonate <=> alpha-D-Ribose 1-methylphosphonate 5-triphosphate + Adenine (R10185, EC 2.7.8.37). Catalysed by alpha-D-ribose 1-methylphosphonate 5-triphosphate synthase subunit PhnL: phnL (E0E05_17280); alpha-D-ribose 1-methylphosphonate 5-triphosphate synthase subunit PhnG: E0E05_17300.
* alpha-D-Ribose 1-methylphosphonate 5-triphosphate <=> alpha-D-Ribose 1-methylphosphonate 5-phosphate. alpha-D-Ribose 1-methylphosphonate 5-triphosphate + H2O <=> alpha-D-Ribose 1-methylphosphonate 5-phosphate + Diphosphate (R10186, EC 3.6.1.63). Catalysed by alpha-D-ribose 1-methylphosphonate 5-triphosphate diphosphatase: E0E05_15190.
* alpha-D-Ribose 1-methylphosphonate 5-phosphate <=> alpha-D-Ribose 1,2-cyclic phosphate 5-phosphate. alpha-D-Ribose 1-methylphosphonate 5-phosphate + S-Adenosyl-L-methionine + Reduced acceptor <=> alpha-D-Ribose 1,2-cyclic phosphate 5-phosphate + Methane + L-Methionine + 5'-Deoxyadenosine + Acceptor (R10204, EC 4.7.1.1). Catalysed by alpha-D-ribose 1-methylphosphonate 5-phosphate C-P lyase: E0E05_17290.
* alpha-D-Ribose 1,2-cyclic phosphate 5-phosphate <=> D-Ribose 1,5-bisphosphate. alpha-D-Ribose 1,2-cyclic phosphate 5-phosphate + H2O <=> D-Ribose 1,5-bisphosphate (R10205, EC 3.1.4.55). Catalysed by phosphoribosyl 1,2-cyclic phosphate phosphodiesterase: E0E05_08975.
* D-Ribose 1,5-bisphosphate <=> 5-Phospho-alpha-D-ribose 1-diphosphate. D-Ribose 1,5-bisphosphate + ATP <=> 5-Phospho-alpha-D-ribose 1-diphosphate + ADP (R06836, EC 2.7.4.23). Catalysed by ribose 1,5-bisphosphokinase: phnN (E0E05_15185).
* Pyruvate <=> (R)-Lactate. (R)-Lactate + 2 Ferricytochrome c <=> Pyruvate + 2 Ferrocytochrome c + 2 H+ (R00197, EC 1.1.2.4). Catalysed by D-lactate dehydrogenase (cytochrome): E0E05_13100.
* Pyruvate <=> Acetyl-CoA. Pyruvate + CoA + NAD+ <=> Acetyl-CoA + CO2 + NADH + H+ (R00209, EC 1.2.1.104). Catalysed by pyruvate dehydrogenase E1 component subunit alpha: pdhA (E0E05_08850); pyruvate dehydrogenase E1 component subunit beta: E0E05_08855; dihydrolipoyl dehydrogenase: E0E05_00320, lpdA; pyruvate dehydrogenase E2 component (dihydrolipoyllysine-residue acetyltransferase): E0E05_08865, E0E05_16365.
* Pyruvate <=> (S)-Lactate. (S)-Lactate + NAD+ <=> Pyruvate + NADH + H+ (R00703, EC 1.1.1.27). Catalysed by L-lactate dehydrogenase: E0E05_07980.
* Pyruvate <=> L-Cysteine. L-Cysteine + H2O <=> Hydrogen sulfide + Pyruvate + Ammonia (R00782, EC 4.4.1.13). Catalysed by cysteine-S-conjugate beta-lyase: metC.
* L-Cystine <=> Thiocysteine. L-Cystine + H2O <=> Pyruvate + Ammonia + Thiocysteine (R02408, EC 4.4.1.13). Catalysed by cysteine-S-conjugate beta-lyase: metC.
* L-Cysteate <=> 3-Sulfopyruvate. L-Cysteate + 2-Oxoglutarate <=> 3-Sulfopyruvate + L-Glutamate (R02433, EC 2.6.1.1). Catalysed by aspartate aminotransferase: E0E05_13480, E0E05_14950.
* Pyruvate <=> D-Alanine. D-Alanine + 2-Oxoglutarate <=> Pyruvate + D-Glutamate (R01148, EC 2.6.1.21). Catalysed by D-alanine transaminase: E0E05_08950.
* D-Alanine <=> D-Alanyl-D-alanine. ATP + 2 D-Alanine <=> ADP + Orthophosphate + D-Alanyl-D-alanine (R01150, EC 6.3.2.4). Catalysed by D-alanine-D-alanine ligase: E0E05_13245.
* Pyruvate <=> D-Alanine. D-Amino acid + Pyruvate <=> 2-Oxo acid + D-Alanine (R01344, EC 2.6.1.21). Catalysed by D-alanine transaminase: E0E05_08950.
* Pyruvate <=> Mercaptopyruvate. Mercaptopyruvate + Thioredoxin <=> Hydrogen sulfide + Pyruvate + Thioredoxin disulfide (R03105, EC 2.8.1.2). Catalysed by thiosulfate/3-mercaptopyruvate sulfurtransferase: sseA (E0E05_07925).
* D-Cysteine <=> Pyruvate. D-Cysteine + H2O <=> Hydrogen sulfide + Ammonia + Pyruvate (R01874, EC 4.4.1.15). Catalysed by D-cysteine desulfhydrase: E0E05_16215.
* 3-Sulfinylpyruvate <=> 3-Sulfino-L-alanine. 3-Sulfino-L-alanine + 2-Oxoglutarate <=> 3-Sulfinylpyruvate + L-Glutamate (R02619, EC 2.6.1.1). Catalysed by aspartate aminotransferase: E0E05_13480, E0E05_14950.
* L-Cysteine + [Enzyme]-cysteine <=> [Enzyme]-S-sulfanylcysteine. [Enzyme]-cysteine + L-Cysteine <=> [Enzyme]-S-sulfanylcysteine + L-Alanine (R07460, EC 2.8.1.7). Catalysed by cysteine desulfurase: E0E05_09755.
* Mercaptopyruvate <=> L-Cysteine. L-Cysteine + 2-Oxoglutarate <=> Mercaptopyruvate + Glutamate (R00896, EC 2.6.1.1). Catalysed by aspartate aminotransferase: E0E05_13480, E0E05_14950.
* Phosphoenolpyruvate <=> Pyruvate. Nucleoside triphosphate + Pyruvate <=> NDP + Phosphoenolpyruvate (R02320, EC 2.7.1.40). Catalysed by pyruvate kinase: pyk.
* Oxaloacetate <=> L-Aspartate. L-Aspartate + H2O + Oxygen <=> Oxaloacetate + Ammonia + Hydrogen peroxide (R00357, EC 1.4.3.16). Catalysed by L-aspartate oxidase: E0E05_06280.
* Glyoxylate <=> Glycolate. Glycolate + NAD+ <=> Glyoxylate + NADH + H+ (R00717, EC 1.1.1.26). Catalysed by glyoxylate reductase: E0E05_03200.
* 2-Oxoglutarate <=> Succinyl-CoA. 2-Oxoglutarate + CoA + NAD+ <=> Succinyl-CoA + CO2 + NADH + H+ (R08549, EC 1.2.1.105). Catalysed by 2-oxoglutarate dehydrogenase E1 component: E0E05_00300; dihydrolipoyl dehydrogenase: E0E05_00320, lpdA; 2-oxoglutarate dehydrogenase E2 component (dihydrolipoamide succinyltransferase): odhB.
* D-Glutamate <=> D-Glutamine. D-Glutamine + H2O <=> D-Glutamate + Ammonia (R01579, EC 3.5.1.2). Catalysed by phosphoribosylformylglycinamidine synthase subunit PurQ / glutaminase: purQ.
* 5'-Methylthioadenosine <=> 5'-S-Methyl-5'-thioinosine. 5'-Methylthioadenosine + H2O <=> 5'-S-Methyl-5'-thioinosine + Ammonia (R09660, EC 3.5.4.31). Catalysed by 5-methylthioadenosine/S-adenosylhomocysteine deaminase: E0E05_03525, E0E05_11415.
* Succinate semialdehyde <=> 2,4-Dihydroxyhept-2-enedioate. Succinate semialdehyde + Pyruvate <=> 2,4-Dihydroxyhept-2-enedioate (R01647, EC 4.1.2.52). Catalysed by 4-hydroxy-2-oxoheptanedioate aldolase: E0E05_10370.
* 2-Hydroxy-6-oxoocta-2,4,7-trienoate <=> 3-Vinylcatechol. 3-Vinylcatechol + Oxygen <=> 2-Hydroxy-6-oxoocta-2,4,7-trienoate (R05404, EC 1.13.11.2). Catalysed by catechol 2,3-dioxygenase: E0E05_06125.
* 2-Methylprop-2-enoyl-CoA <=> (S)-3-Hydroxyisobutyryl-CoA. 2-Methylprop-2-enoyl-CoA + H2O <=> (S)-3-Hydroxyisobutyryl-CoA (R04224, EC 4.2.1.17). Catalysed by enoyl-CoA hydratase: E0E05_03235; 3-hydroxyacyl-CoA dehydrogenase / enoyl-CoA hydratase / 3-hydroxybutyryl-CoA epimerase: E0E05_01860.
* (S)-3-Hydroxyisobutyrate <=> (S)-Methylmalonate semialdehyde. (S)-3-Hydroxyisobutyrate + NAD+ <=> (S)-Methylmalonate semialdehyde + NADH + H+ (R05066, EC 1.1.1.31). Catalysed by 3-hydroxyisobutyrate dehydrogenase: mmsB (E0E05_04330), E0E05_10955.
* (S)-Methylmalonate semialdehyde <=> Propanoyl-CoA. (S)-Methylmalonate semialdehyde + CoA + NAD+ <=> Propanoyl-CoA + CO2 + NADH + H+ (R00935, EC 1.2.1.27). Catalysed by malonate-semialdehyde dehydrogenase (acetylating) / methylmalonate-semialdehyde dehydrogenase: E0E05_04305, E0E05_11635.
* (S)-Methylmalonate semialdehyde <=> Methylmalonate. (S)-Methylmalonate semialdehyde + NAD+ + H2O <=> Methylmalonate + NADH + H+ (R03869, EC 1.2.1.3). Catalysed by aldehyde dehydrogenase (NAD+): E0E05_02695, E0E05_03145, E0E05_06140.
* (S)-Methylmalonate semialdehyde <=> L-3-Aminoisobutanoate. L-Alanine + (S)-Methylmalonate semialdehyde <=> Pyruvate + L-3-Aminoisobutanoate (R04187, EC 2.6.1.18). Catalysed by beta-alanine--pyruvate transaminase: E0E05_12020.
* 2-Methylpropanoyl-CoA <=> [Dihydrolipoyllysine-residue (2-methylpropanoyl)transferase] S-(2-methylpropanoyl)dihydrolipoyllysine. 2-Methylpropanoyl-CoA + Enzyme N6-(dihydrolipoyl)lysine <=> CoA + [Dihydrolipoyllysine-residue (2-methylpropanoyl)transferase] S-(2-methylpropanoyl)dihydrolipoyllysine (R02662, EC 2.3.1.168). Catalysed by 2-oxoisovalerate dehydrogenase E2 component (dihydrolipoyl transacylase): E0E05_04355.
* D-Phenylalanine <=> Phenylpyruvate. D-Phenylalanine + H2O + Quinone <=> Phenylpyruvate + Ammonia + Hydroquinone (R01374, EC 1.4.5.1). Catalysed by D-amino-acid dehydrogenase: E0E05_14090.
* Phenylpyruvate <=> 2-Hydroxyphenylacetate. Phenylpyruvate + Oxygen <=> 2-Hydroxyphenylacetate + CO2 (R01372, EC 1.13.11.27). Catalysed by 4-hydroxyphenylpyruvate dioxygenase: hppD.
* D-Phenylalanine <=> Phenylpyruvate. D-Phenylalanine + 2-Oxoglutarate <=> Phenylpyruvate + D-Glutamate (R01582, EC 2.6.1.21). Catalysed by D-alanine transaminase: E0E05_08950.
* Benzene-1,2,4-triol <=> 2-Maleylacetate. Benzene-1,2,4-triol + Oxygen <=> 2-Maleylacetate (R03891, EC 1.13.11.37). Catalysed by hydroxyquinol 1,2-dioxygenase: E0E05_06005, E0E05_06055.
* Benzene-1,2,4-triol <=> 3-Hydroxy-cis,cis-muconate. Benzene-1,2,4-triol + Oxygen <=> 3-Hydroxy-cis,cis-muconate (R04061, EC 1.13.11.37). Catalysed by hydroxyquinol 1,2-dioxygenase: E0E05_06005, E0E05_06055.
* L-Phenylalanine <=> 2-Phenylacetamide. L-Phenylalanine + Oxygen <=> 2-Phenylacetamide + CO2 (R00698, EC 1.11.1.21). Catalysed by catalase-peroxidase: katG (E0E05_06075).
* Mandelonitrile <=> Prunasin. Prunasin + H2O <=> Mandelonitrile + D-Glucose (R02558, EC 3.2.1.21). Catalysed by beta-glucosidase: E0E05_08480.
* Prunasin <=> Amygdalin. Prunasin + D-Glucose <=> Amygdalin + H2O (R02985, EC 3.2.1.21). Catalysed by beta-glucosidase: E0E05_08480.
* Quercetin <=> Isoquercitrin. Isoquercitrin + H2O <=> Quercetin + beta-D-Glucose (R13065, EC 3.2.1.21). Catalysed by beta-glucosidase: E0E05_08480.
* 4-Coumaryl alcohol <=> p-Hydroxyphenyl lignin (R04007, EC 1.11.1.21). Catalysed by catalase-peroxidase: katG.
* Coniferyl alcohol <=> Guaiacyl lignin (R02596, EC 1.11.1.21). Catalysed by catalase-peroxidase: katG.
* Sinapyl alcohol <=> Syringyl lignin (R03919, EC 1.11.1.21). Catalysed by catalase-peroxidase: katG.
* Itaconate <=> Itaconyl-CoA. ATP + Itaconate + CoA <=> ADP + Orthophosphate + Itaconyl-CoA (R02404, EC 6.2.1.5). Catalysed by succinyl-CoA synthetase alpha subunit: sucD; succinyl-CoA synthetase beta subunit: E0E05_00285.
* Glycerone phosphate <=> Methylglyoxal. Glycerone phosphate <=> Methylglyoxal + Orthophosphate (R01016, EC 4.2.3.3). Catalysed by methylglyoxal synthase: E0E05_01310.
* GTP <=> GMP. GTP + H2O <=> GMP + Diphosphate (R00426, EC 3.6.1.9). Catalysed by nucleoside triphosphate diphosphatase: E0E05_08965.
* GTP <=> Guanosine 3'-diphosphate 5'-triphosphate. ATP + GTP <=> AMP + Guanosine 3'-diphosphate 5'-triphosphate (R00429, EC 2.7.6.5). Catalysed by GTP diphosphokinase / guanosine-3',5'-bis(diphosphate) 3'-diphosphatase: E0E05_06205, E0E05_12115.
* Guanosine 3'-diphosphate 5'-triphosphate <=> Guanosine 3',5'-bis(diphosphate). Guanosine 3'-diphosphate 5'-triphosphate + H2O <=> Guanosine 3',5'-bis(diphosphate) + Orthophosphate (R03409, EC 3.6.1.11, 3.6.1.40). Catalysed by exopolyphosphatase / guanosine-5'-triphosphate,3'-diphosphate pyrophosphatase: E0E05_04225, ppx (E0E05_06705).
* Guanosine 3',5'-bis(diphosphate) <=> GDP. Guanosine 3',5'-bis(diphosphate) + H2O <=> GDP + Diphosphate (R00336, EC 3.1.7.2). Catalysed by GTP diphosphokinase / guanosine-3',5'-bis(diphosphate) 3'-diphosphatase: E0E05_06205, E0E05_12115.
* GDP <=> GTP. GTP + Pyruvate <=> GDP + Phosphoenolpyruvate (R00430, EC 2.7.1.40). Catalysed by pyruvate kinase: pyk.
* GTP <=> 3',5'-Cyclic GMP. GTP <=> 3',5'-Cyclic GMP + Diphosphate (R00434, EC 4.6.1.1). Catalysed by adenylate cyclase: E0E05_04200, E0E05_13465.
* Guanine <=> GMP. GMP + Diphosphate <=> Guanine + 5-Phospho-alpha-D-ribose 1-diphosphate (R01229, EC 2.4.2.22, 2.4.2.8). Catalysed by hypoxanthine phosphoribosyltransferase: hpt (E0E05_00345); xanthine phosphoribosyltransferase: E0E05_08050.
* Xanthine <=> Xanthosine 5'-phosphate. Xanthosine 5'-phosphate + Diphosphate <=> Xanthine + 5-Phospho-alpha-D-ribose 1-diphosphate (R02142, EC 2.4.2.22, 2.4.2.8). Catalysed by hypoxanthine phosphoribosyltransferase: hpt; xanthine phosphoribosyltransferase: E0E05_08050.
* Xanthosine 5'-phosphate <=> Xanthosine. Xanthosine 5'-phosphate + H2O <=> Xanthosine + Orthophosphate (R02719, EC 3.1.3.5). Catalysed by 5'/3'-nucleotidase: surE; 5'-nucleotidase / UDP-sugar diphosphatase: E0E05_14695.
* Xanthosine <=> Xanthine. Xanthosine + Orthophosphate <=> Xanthine + alpha-D-Ribose 1-phosphate (R02297, EC 2.4.2.1). Catalysed by purine-nucleoside phosphorylase: E0E05_01670, E0E05_11410.
* dGTP <=> dGMP. dGTP + H2O <=> dGMP + Diphosphate (R01855, EC 3.6.1.-). Catalysed by XTP/dITP diphosphohydrolase: rdgB (E0E05_01560).
* dGTP <=> Deoxyguanosine. dGTP + H2O <=> Deoxyguanosine + Triphosphate (R01856, EC 3.1.5.1). Catalysed by dGTPase: E0E05_10590.
* Deoxyguanosine <=> dGMP. dGMP + H2O <=> Deoxyguanosine + Orthophosphate (R01968, EC 3.1.3.5, 3.1.3.89). Catalysed by 5'/3'-nucleotidase: surE; 5'-nucleotidase: E0E05_06300; 5'-nucleotidase / UDP-sugar diphosphatase: E0E05_14695.
* Deoxyguanosine <=> Guanine. Deoxyguanosine + Orthophosphate <=> Guanine + 2-Deoxy-D-ribose 1-phosphate (R01969, EC 2.4.2.1). Catalysed by purine-nucleoside phosphorylase: E0E05_01670, E0E05_11410.
* Dihydrofolate <=> Folate. Dihydrofolate + NAD+ <=> Folate + NADH + H+ (R02235, EC 1.5.1.3). Catalysed by dihydrofolate reductase: E0E05_13060.
* Folate <=> Tetrahydrofolate. Tetrahydrofolate + 2 NAD+ <=> Folate + 2 NADH + 2 H+ (R00937, EC 1.5.1.3). Catalysed by dihydrofolate reductase: E0E05_13060.
* Tetrahydrofolate <=> 10-Formyltetrahydrofolate. 10-Formyltetrahydrofolate + H2O <=> Formate + Tetrahydrofolate (R00944, EC 3.5.1.10). Catalysed by formyltetrahydrofolate deformylase: purU (E0E05_15085).
* Folinic acid <=> 5,10-Methenyltetrahydrofolate. ATP + Folinic acid + H+ <=> ADP + Orthophosphate + 5,10-Methenyltetrahydrofolate (R02301, EC 6.3.3.2). Catalysed by 5-formyltetrahydrofolate cyclo-ligase: E0E05_14425.
* Tetrahydrofolate <=> 10-Formyltetrahydrofolate. L-Methionyl-tRNA + 10-Formyltetrahydrofolate <=> Tetrahydrofolate + N-Formylmethionyl-tRNA (R03940, EC 2.1.2.9). Catalysed by methionyl-tRNA formyltransferase: E0E05_03455.
* Tetrahydrofolate <=> 5,10-Methenyltetrahydrofolate. 5'-Phosphoribosylglycinamide + 5,10-Methenyltetrahydrofolate + H2O <=> 5'-Phosphoribosyl-N-formylglycinamide + Tetrahydrofolate (R04326, EC 2.1.2.2). Catalysed by phosphoribosylglycinamide formyltransferase 1: E0E05_06675.
* Folate <=> Tetrahydrofolate. Tetrahydrofolate + 2 NADP+ <=> Folate + 2 NADPH + 2 H+ (R00940, EC 1.5.1.3). Catalysed by dihydrofolate reductase: E0E05_13060.
* Dihydrofolate <=> Folate. Dihydrofolate + NADP+ <=> Folate + NADPH + H+ (R02236, EC 1.5.1.3). Catalysed by dihydrofolate reductase: E0E05_13060.
* L-Methionine <=> Methanethiol. O-Acetyl-L-homoserine + Methanethiol <=> L-Methionine + Acetate (R00651, EC 2.5.1.49). Catalysed by O-acetylhomoserine (thiol)-lyase: E0E05_07130.
* Thiosulfate <=> Sulfite. Thiosulfate + Cyanide ion <=> Sulfite + Thiocyanate (R01931, EC 2.8.1.1). Catalysed by thiosulfate/3-mercaptopyruvate sulfurtransferase: sseA.
* AMP <=> Adenine. AMP + H2O <=> Adenine + D-Ribose 5-phosphate (R00182, EC 3.2.2.4). Catalysed by AMP nucleosidase: E0E05_05670.
* Adenosine <=> Adenine. Adenosine + Orthophosphate <=> Adenine + alpha-D-Ribose 1-phosphate (R01561, EC 2.4.2.1). Catalysed by purine-nucleoside phosphorylase: E0E05_01670, E0E05_11410; purine-nucleoside/S-methyl-5'-thioadenosine phosphorylase / adenosine deaminase: pgeF.
* AMP <=> Adenine. AMP + Diphosphate <=> Adenine + 5-Phospho-alpha-D-ribose 1-diphosphate (R00190, EC 2.4.2.7). Catalysed by adenine phosphoribosyltransferase: E0E05_13790.
* ATP <=> AMP. ATP + H2O <=> AMP + Diphosphate (R00087, EC 3.6.1.9). Catalysed by nucleoside triphosphate diphosphatase: E0E05_08965.
* ATP <=> 3',5'-Cyclic AMP. ATP <=> 3',5'-Cyclic AMP + Diphosphate (R00089, EC 4.6.1.1). Catalysed by adenylate cyclase: E0E05_04200, E0E05_13465.
* dATP <=> dADP. dATP + Pyruvate <=> dADP + Phosphoenolpyruvate (R01138, EC 2.7.1.40). Catalysed by pyruvate kinase: pyk.
* dADP <=> dAMP. ATP + dAMP <=> ADP + dADP (R01547, EC 2.7.4.3). Catalysed by adenylate kinase: E0E05_08410.
* dAMP <=> Deoxyadenosine. dAMP + H2O <=> Deoxyadenosine + Orthophosphate (R02088, EC 3.1.3.5, 3.1.3.89). Catalysed by 5'/3'-nucleotidase: surE; 5'-nucleotidase: E0E05_06300; 5'-nucleotidase / UDP-sugar diphosphatase: E0E05_14695.
* Deoxyadenosine <=> Deoxyinosine. Deoxyadenosine + H2O <=> Deoxyinosine + Ammonia (R02556, EC 3.5.4.4). Catalysed by adenosine deaminase: E0E05_01650.
* Deoxyadenosine <=> Adenine. Deoxyadenosine + Orthophosphate <=> Adenine + 2-Deoxy-D-ribose 1-phosphate (R02557, EC 2.4.2.1). Catalysed by purine-nucleoside phosphorylase: E0E05_01670, E0E05_11410.
* S-Methyl-5-thio-D-ribulose 1-phosphate <=> S-Methyl-1-thio-D-xylulose 5-phosphate (R12718, EC 5.3.3.23). Catalysed by S-methyl-5-thioribulose 1-phosphate isomerase: E0E05_11385.
* Cob(I)yrinate a,c diamide <=> Adenosyl cobyrinate a,c diamide. Cob(I)yrinate a,c diamide + ATP <=> Adenosyl cobyrinate a,c diamide + Triphosphate (R05220, EC 2.5.1.17). Catalysed by cob(I)alamin adenosyltransferase: E0E05_15570; cob(I)alamin adenosyltransferase: cobO.
* Phytyl diphosphate <=> Geranylgeranyl diphosphate. Geranylgeranyl diphosphate + 3 H+ + 3 NADPH <=> Phytyl diphosphate + 3 NADP+ (R02063, EC 1.3.1.83). Catalysed by geranylgeranyl diphosphate/geranylgeranyl-bacteriochlorophyllide a reductase: E0E05_11930.
* 1-(5'-Phosphoribosyl)-5-amino-4-imidazolecarboxamide <=> 5-Amino-4-imidazolecarboxyamide. 1-(5'-Phosphoribosyl)-5-amino-4-imidazolecarboxamide + Diphosphate <=> 5-Amino-4-imidazolecarboxyamide + 5-Phospho-alpha-D-ribose 1-diphosphate (R04378, EC 2.4.2.7). Catalysed by adenine phosphoribosyltransferase: E0E05_13790.
* Hypoxanthine <=> Adenine. Adenine + H2O <=> Hypoxanthine + Ammonia (R01244, EC 3.5.4.2). Catalysed by adenine deaminase: ade (E0E05_07850).
* Hypoxanthine <=> Deoxyinosine. Deoxyinosine + Orthophosphate <=> Hypoxanthine + 2-Deoxy-D-ribose 1-phosphate (R02748, EC 2.4.2.1). Catalysed by purine-nucleoside phosphorylase: E0E05_01670, E0E05_11410.
* IMP <=> Hypoxanthine. IMP + Diphosphate <=> Hypoxanthine + 5-Phospho-alpha-D-ribose 1-diphosphate (R01132, EC 2.4.2.8). Catalysed by hypoxanthine phosphoribosyltransferase: hpt.
* all-trans-Neurosporene <=> Chloroxanthin. all-trans-Neurosporene + H2O <=> Chloroxanthin (R07532, EC 4.2.1.131). Catalysed by carotenoid 1,2-hydratase: E0E05_11765.
* Chloroxanthin <=> 3,4-Dihydrospheroidene. Chloroxanthin + S-Adenosyl-L-methionine <=> 3,4-Dihydrospheroidene + S-Adenosyl-L-homocysteine (R07533, EC 2.1.1.210). Catalysed by demethylspheroidene O-methyltransferase: E0E05_11780.
* Chloroxanthin <=> Demethylspheroidene (R07534, EC 1.3.99.27). Catalysed by 1-hydroxycarotenoid 3,4-desaturase: crtI.
* Demethylspheroidene <=> Spheroidene. Demethylspheroidene + S-Adenosyl-L-methionine <=> Spheroidene + S-Adenosyl-L-homocysteine (R07535, EC 2.1.1.210). Catalysed by demethylspheroidene O-methyltransferase: E0E05_11780.
* Spheroidene <=> Hydroxyspheroidene. Spheroidene + H2O <=> Hydroxyspheroidene (R07536, EC 4.2.1.131). Catalysed by carotenoid 1,2-hydratase: E0E05_11765.
* Spheroidenone <=> Hydroxyspheroidenone. Spheroidenone + H2O <=> Hydroxyspheroidenone (R07539, EC 4.2.1.131). Catalysed by carotenoid 1,2-hydratase: E0E05_11765.
* Dimethylallyl diphosphate <=> tRNA containing 6-isopentenyladenosine. Dimethylallyl diphosphate + tRNA adenine <=> Diphosphate + tRNA containing 6-isopentenyladenosine (R01122, EC 2.5.1.75). Catalysed by tRNA dimethylallyltransferase: miaA (E0E05_13000).
* 3-Methyl-2-oxobutanoic acid <=> L-Valine. L-Valine + H2O + NAD+ <=> 3-Methyl-2-oxobutanoic acid + Ammonia + NADH + H+ (R01434, EC 1.4.1.9). Catalysed by leucine dehydrogenase: E0E05_15375.
* 3-Methyl-2-oxobutanoic acid <=> [Dihydrolipoyllysine-residue (2-methylpropanoyl)transferase] S-(2-methylpropanoyl)dihydrolipoyllysine. 3-Methyl-2-oxobutanoic acid + Enzyme N6-(lipoyl)lysine <=> [Dihydrolipoyllysine-residue (2-methylpropanoyl)transferase] S-(2-methylpropanoyl)dihydrolipoyllysine + CO2 (R01701, EC 1.2.4.4). Catalysed by 2-oxoisovalerate dehydrogenase E1 component subunit alpha: E0E05_04345; 2-oxoisovalerate dehydrogenase E1 component subunit beta: E0E05_04350; 2-oxoisovalerate dehydrogenase E1 component: pdhA.
* 2-Oxobutanoate <=> 2-(alpha-Hydroxypropyl)thiamine diphosphate. 2-Oxobutanoate + Thiamin diphosphate <=> 2-(alpha-Hydroxypropyl)thiamine diphosphate + CO2 (R10996, EC 1.2.4.4). Catalysed by 2-oxoisovalerate dehydrogenase E1 component subunit alpha: E0E05_04345; 2-oxoisovalerate dehydrogenase E1 component subunit beta: E0E05_04350; 2-oxoisovalerate dehydrogenase E1 component: pdhA.
* 2-(alpha-Hydroxypropyl)thiamine diphosphate <=> Enzyme N6-(S-propyldihydrolipoyl)lysine. 2-(alpha-Hydroxypropyl)thiamine diphosphate + Enzyme N6-(lipoyl)lysine <=> Enzyme N6-(S-propyldihydrolipoyl)lysine + Thiamin diphosphate (R10997, EC 1.2.4.4). Catalysed by 2-oxoisovalerate dehydrogenase E1 component subunit alpha: E0E05_04345; 2-oxoisovalerate dehydrogenase E1 component subunit beta: E0E05_04350; 2-oxoisovalerate dehydrogenase E1 component: pdhA.
* (S)-3-Methyl-2-oxopentanoic acid <=> L-Isoleucine. L-Isoleucine + NAD+ + H2O <=> (S)-3-Methyl-2-oxopentanoic acid + Ammonia + NADH + H+ (R02196, EC 1.4.1.9). Catalysed by leucine dehydrogenase: E0E05_15375.
* (S)-3-Methyl-2-oxopentanoic acid <=> [Dihydrolipoyllysine-residue (2-methylpropanoyl)transferase] S-(2-methylbutanoyl)dihydrolipoyllysine. (S)-3-Methyl-2-oxopentanoic acid + Enzyme N6-(lipoyl)lysine <=> [Dihydrolipoyllysine-residue (2-methylpropanoyl)transferase] S-(2-methylbutanoyl)dihydrolipoyllysine + CO2 (R04225, EC 1.2.4.4). Catalysed by 2-oxoisovalerate dehydrogenase E1 component subunit alpha: E0E05_04345; 2-oxoisovalerate dehydrogenase E1 component subunit beta: E0E05_04350; 2-oxoisovalerate dehydrogenase E1 component: pdhA.
* (S)-2-Methylbutanoyl-CoA <=> [Dihydrolipoyllysine-residue (2-methylpropanoyl)transferase] S-(2-methylbutanoyl)dihydrolipoyllysine. (S)-2-Methylbutanoyl-CoA + Enzyme N6-(dihydrolipoyl)lysine <=> CoA + [Dihydrolipoyllysine-residue (2-methylpropanoyl)transferase] S-(2-methylbutanoyl)dihydrolipoyllysine (R03174, EC 2.3.1.168). Catalysed by 2-oxoisovalerate dehydrogenase E2 component (dihydrolipoyl transacylase): E0E05_04355.
* alpha-D-Glucose <=> D-Fructose (R00878, EC 5.3.1.5). Catalysed by xylose isomerase: xylA (E0E05_11650).
* D-Fructose <=> D-Fructose 6-phosphate. ATP + D-Fructose <=> ADP + D-Fructose 6-phosphate (R00760, EC 2.7.1.4). Catalysed by fructokinase: E0E05_01070.
* D-Fructose 1-phosphate <=> Glycerone phosphate. D-Fructose 1-phosphate <=> Glycerone phosphate + D-Glyceraldehyde (R02568, EC 4.1.2.13). Catalysed by fructose-bisphosphate aldolase, class I: E0E05_14380.
* D-Mannose <=> D-Mannose 6-phosphate. Protein N(pi)-phospho-L-histidine + D-Mannose <=> Protein histidine + D-Mannose 6-phosphate (R02630, EC 2.7.1.191). Catalysed by mannose PTS system EIIA component: E0E05_01485.
* alpha-D-Glucose <=> beta-D-Glucose (R01602, EC 5.1.3.3). Catalysed by aldose 1-epimerase: E0E05_01135.
* beta-D-Glucose <=> beta-D-Glucose 6-phosphate. ATP + beta-D-Glucose <=> ADP + beta-D-Glucose 6-phosphate (R01600, EC 2.7.1.2). Catalysed by glucokinase: E0E05_01305.
* alpha-D-Glucose <=> Dextrin. Dextrin + H2O <=> D-Glucose + Dextrin (R01791, EC 3.2.1.10). Catalysed by oligo-1,6-glucosidase: E0E05_12765.
* CTP <=> CMP. CTP + H2O <=> CMP + Diphosphate (R00515, EC 3.6.1.9, 3.6.1.-). Catalysed by nucleoside triphosphate diphosphatase: E0E05_08965; nucleoside triphosphate pyrophosphatase: E0E05_00840, E0E05_13385.
* CMP <=> Cytidine. CMP + H2O <=> Cytidine + Orthophosphate (R00511, EC 3.1.3.5). Catalysed by 5'/3'-nucleotidase: surE; 5'-nucleotidase / UDP-sugar diphosphatase: E0E05_14695.
* Cytidine <=> Uridine. Cytidine + H2O <=> Uridine + Ammonia (R01878, EC 3.5.4.5). Catalysed by cytidine deaminase: cdd (E0E05_01675).
* Uracil <=> Cytosine. Cytosine + H2O <=> Uracil + Ammonia (R00974, EC 3.5.4.1). Catalysed by cytosine/creatinine deaminase: E0E05_12080, E0E05_15395.
* Uracil <=> Pseudouridine 5'-phosphate. Uracil + D-Ribose 5-phosphate <=> Pseudouridine 5'-phosphate + H2O (R01055, EC 4.2.1.70). Catalysed by pseudouridylate synthase: E0E05_10515.
* CDP <=> CMP. ATP + CMP <=> ADP + CDP (R00512, EC 2.7.4.25). Catalysed by CMP/dCMP kinase: E0E05_15160.
* dCTP <=> dUTP. dCTP + H2O <=> dUTP + Ammonia (R02325, EC 3.5.4.13). Catalysed by dCTP deaminase: E0E05_01920.
* dUDP <=> dUMP. ATP + dUMP <=> ADP + dUDP (R02098, EC 2.7.4.9). Catalysed by dTMP kinase: E0E05_08995.
* (S)-5-Amino-3-oxohexanoic acid <=> L-3-Aminobutyryl-CoA. (S)-5-Amino-3-oxohexanoic acid + Acetyl-CoA <=> L-3-Aminobutyryl-CoA + Acetoacetate (R10564, EC 2.3.1.247). Catalysed by 3-keto-5-aminohexanoate cleavage enzyme: E0E05_11060.
* D-Lysine <=> 6-Amino-2-oxohexanoate. D-Lysine + 2-Oxo acid <=> 6-Amino-2-oxohexanoate + D-Amino acid (R02851, EC 2.6.1.21). Catalysed by D-alanine transaminase: E0E05_08950.
* L-Serine <=> Dehydroalanine. L-Serine <=> Dehydroalanine + H2O (R00590, EC 4.3.1.17). Catalysed by L-serine dehydratase: E0E05_08635.
* L-Serine <=> 5,10-Methylenetetrahydromethanopterin. L-Serine + 5,6,7,8-Tetrahydromethanopterin <=> 5,10-Methylenetetrahydromethanopterin + Glycine + H2O (R09099, EC 2.1.2.1). Catalysed by glycine hydroxymethyltransferase: E0E05_06955.
* N-Acetyl-D-glucosamine <=> N-Acetyl-alpha-D-glucosamine 1-phosphate. N-Acetyl-D-glucosamine + ATP <=> N-Acetyl-alpha-D-glucosamine 1-phosphate + ADP (R08968, EC 2.7.1.162, 2.7.1.-). Catalysed by N-acetylmuramate 1-kinase: tsaE.
* Chitobiose <=> N-Acetyl-D-glucosamine. Chitobiose + H2O <=> 2 N-Acetyl-D-glucosamine (R00022, EC 3.2.1.52). Catalysed by beta-N-acetylhexosaminidase: nagZ (E0E05_10575).
* Uroporphyrinogen I <=> Coproporphyrinogen I. Uroporphyrinogen I <=> Coproporphyrinogen I + 4 CO2 (R04972, EC 4.1.1.37). Catalysed by uroporphyrinogen decarboxylase: E0E05_00835.
* Protoporphyrin <=> Magnesium protoporphyrin. ATP + Protoporphyrin + Magnesium cation + H2O <=> ADP + Orthophosphate + Magnesium protoporphyrin + 2 H+ (R03877, EC 6.6.1.1). Catalysed by magnesium chelatase subunit H: E0E05_11890; magnesium chelatase subunit D: E0E05_11745; magnesium chelatase subunit I: bchI (E0E05_11740).
* Magnesium protoporphyrin <=> Magnesium protoporphyrin monomethyl ester. S-Adenosyl-L-methionine + Magnesium protoporphyrin <=> S-Adenosyl-L-homocysteine + Magnesium protoporphyrin monomethyl ester (R04237, EC 2.1.1.11). Catalysed by magnesium-protoporphyrin O-methyltransferase: E0E05_11880.
* Links NADPH + Magnesium protoporphyrin monomethyl ester and NADP+ + Divinylprotochlorophyllide. Magnesium protoporphyrin monomethyl ester + 3 NADPH + 3 H+ + 3 Oxygen <=> Divinylprotochlorophyllide + 3 NADP+ + 5 H2O (R10068, EC 1.14.13.81). Catalysed by magnesium-protoporphyrin IX monomethyl ester (oxidative) cyclase: acsF (E0E05_11850).
* Divinylprotochlorophyllide <=> Protochlorophyllide. Divinylprotochlorophyllide + 2 H+ <=> Protochlorophyllide (R06271). Catalysed by divinyl protochlorophyllide a 8-vinyl-reductase: bchJ (E0E05_16700).
* Chlorophyllide <=> Chlorophyll a. Chlorophyllide + Phytyl diphosphate <=> Chlorophyll a + Diphosphate (R06284, EC 2.5.1.62). Catalysed by chlorophyll/bacteriochlorophyll a synthase: chlG (E0E05_11920).
* Protochlorophyllide <=> Chlorophyllide. Chlorophyllide + Oxidized ferredoxin + 2 ADP + 2 Orthophosphate <=> Protochlorophyllide + Reduced ferredoxin + 2 ATP + 2 H2O (R06282, EC 1.3.7.7). Catalysed by light-independent protochlorophyllide reductase subunit L: E0E05_11885; light-independent protochlorophyllide reductase subunit N: E0E05_11900; light-independent protochlorophyllide reductase subunit B: E0E05_11895.
* Heme <=> Heme O. Heme + H2O + trans,trans-Farnesyl diphosphate <=> Heme O + Diphosphate (R07411, EC 2.5.1.141). Catalysed by heme o synthase: E0E05_04830.
* Heme O <=> Heme A. Heme O + H2O + 2 Acceptor <=> Heme A + 2 Reduced acceptor (R07412, EC 1.17.99.9). Catalysed by heme a synthase: E0E05_07080.
